[Clostridium]_aminophilum_RFS29_SEED_model (elenagasl/regolith-fertilization-models): Methane metabolism
Organism: [Clostridium] aminophilum
3 reactions and 4 genes.
The model file names no subsystems; reactions are grouped by the subsystem or pathway that their identifiers have in BiGG, VMH, KEGG or MetaCyc, so a group may be only a fragment of its pathway.

reaction | equation | compartment | EC | gene rule | PMID
rxn00545_c0: ATP:D-fructose-6-phosphate 1-phosphotransferase | ATP + D-fructose-6-phosphate ⇌ ADP + H+ + D-fructose-1,6-bisphosphate | cytosol_0 | 2.7.1.11 | fig|1526.33.peg.16 or fig|1526.33.peg.1437 | -
rxn00549_c0: D-Fructose-1,6-bisphosphate 1-phosphohydrolase | H2O + D-fructose-1,6-bisphosphate → Phosphate + D-fructose-6-phosphate | cytosol_0 | 3.1.3.11 | fig|1526.33.peg.248 | -
rxn00786_c0: D fructose 1 6 bisphosphate D glyceraldehyde 3 phosphate lyase glycerone phosphate forming | D-fructose-1,6-bisphosphate ⇌ Glycerone-phosphate + Glyceraldehyde3-phosphate | cytosol_0 | 4.1.2.13 | fig|1526.33.peg.348 | -

Genes: fig|1526.33.peg.16, fig|1526.33.peg.1437, fig|1526.33.peg.248, fig|1526.33.peg.348